Phenylalanine metabolism in Staphylococcus aureus M0844
Subsystem of AGORA2 Staphylococcus aureus M0844, a genome-scale metabolic model of Staphylococcus aureus M0844, version 2.01. It holds 11 reactions and 11 genes.

1. 3-deoxy-D-arabino-heptulosonate 7-phosphate synthetase, EC 4.1.2.15
   D-Erythrose 4-phosphate + Water + Phosphoenolpyruvate -> 2-Dehydro-3-deoxy-D-arabino-heptonate 7-phosphate + hydrogenphosphate  (cytosol)
   Genes: unknown gene and U3M_RS15865 and unknown gene

2. 3-dehydroquinate synthase, EC 4.2.3.4
   2-Dehydro-3-deoxy-D-arabino-heptonate 7-phosphate -> 3-Dehydroquinate + hydrogenphosphate  (cytosol)
   Genes: U3M_RS14280

3. 3-dehydroquinate dehydratase, irreversible, EC 4.2.1.10
   3-Dehydroquinate -> 3-Dehydroshikimate + Water  (cytosol)
   Genes: U3M_RS11140

4. shikimate dehydrogenase, EC 1.1.1.25
   3-Dehydroshikimate + proton + Nicotinamide adenine dinucleotide phosphate - reduced <-> Nicotinamide adenine dinucleotide phosphate + Shikimate  (cytosol)
   Genes: U3M_RS15215

5. shikimate kinase, EC 2.7.1.71
   ATP + Shikimate -> ADP + proton + Shikimate 5-phosphate  (cytosol)
   Genes: 1158700.3.2185_1.peg

6. 3-phosphoshikimate 1-carboxyvinyltransferase, EC 2.5.1.19
   Phosphoenolpyruvate + Shikimate 5-phosphate <-> 5-O-(1-Carboxyvinyl)-3-phosphoshikimate + hydrogenphosphate  (cytosol)
   Genes: 1158700.3.2050_6.peg

7. chorismate synthase, EC 4.2.3.5
   5-O-(1-Carboxyvinyl)-3-phosphoshikimate -> chorismate + hydrogenphosphate  (cytosol)
   Genes: 1158700.3.2052.peg

8. chorismate mutase, EC 5.4.99.5
   chorismate -> Prephenate  (cytosol)
   Genes: 1158700.3.2374_10.peg

9. L-arogenate:2-oxoglutarate aminotransferase, EC 2.6.1.57
   L-Arogenate + Oxaloacetate <-> L-aspartate + Prephenate  (cytosol)
   Genes: 1158700.3.1336_17.peg or 1158700.3.2575_21.peg

10. prephenate dehydratase, EC 4.2.1.51
   proton + Prephenate -> Carbon dioxide + Water + keto-phenylpyruvate  (cytosol)
   Genes: 1158700.3.2554_13.peg

11. Phenylalanine Transaminase, EC 2.6.1.1, 2.6.1.42, 2.6.1.5, 2.6.1.57, 2.6.1.58, 2.6.1.9
   2-Oxoglutarate + L-phenylalanine <-> L-glutamate + keto-phenylpyruvate  (cytosol)
   Genes: 1158700.3.1336_17.peg or 1158700.3.2575_21.peg